EMBL GEMs Delftia acidovorans SPH 1: Cysteine Metabolism
Organism: Delftia acidovorans SPH 1
13 reactions and 19 genes.
The model file names no subsystems; reactions are grouped by the subsystem or pathway that their identifiers have in BiGG, VMH, KEGG or MetaCyc, so a group may be only a fragment of its pathway.

1. Alanyl aminopeptidase (cys-gly) (AMPTASECG), EC 3.4.13.18
   Cys-Gly + H2O -> L-Cysteine + Glycine  (cytosol)
   Genes: WP_012205102.1 or WP_012205375.1 or WP_012205824.1 or WP_043783614.1

2. Cysteine synthase  Thiosulfate (AHSERL4), EC 2.5.1.47, 2.5.1.49, 4.2.99.8
   O-Acetyl-L-serine + Reduced thioredoxin + Thiosulfate <-> Acetate + L-Cysteine + H+ + Sulfite + Oxidized thioredoxin  (cytosol)
   Genes: WP_012203372.1

3. Cysteine Desulfhydrase (CYSDS), EC 4.4.1.8
   L-Cysteine + H2O -> Hydrogen sulfide + Ammonium + Pyruvate  (cytosol)
   Genes: WP_012202217.1

4. Cysteine synthase (CYSS), EC 2.5.1.65
   O-Acetyl-L-serine + Hydrogen sulfide -> Acetate + L-Cysteine + H+  (cytosol)
   Genes: WP_012203372.1 or WP_012206759.1 or WP_012206955.1 or WP_017407070.1

5. Cysteine desulfurase (CYSDSF)
   L-Cysteine -> L-Alanine + Sulfur  (cytosol)
   Genes: WP_012205824.1

6. Cysteine synthase (CYSS_2), EC 2.5.1.47, 2.5.1.65
   O-Acetyl-L-serine + Hydrogen sulfide -> Acetate + L-Cysteine  (cytosol)
   Genes: WP_012203372.1

7. Sulfate adenyltransferase (SADT2), EC 2.7.7.4
   ATP + GTP + H2O + Sulfate -> Adenosine 5'-phosphosulfate + GDP + Phosphate + Diphosphate  (cytosol)
   Genes: WP_012202328.1

8. Adenylyl-sulfate kinase (ADSK), EC 2.7.1.25
   Adenosine 5'-phosphosulfate + ATP -> ADP + H+ + 3'-Phosphoadenylyl sulfate  (cytosol)
   Genes: WP_012205029.1 or WP_013802173.1

9. Phosphoadenylyl-sulfate reductase (thioredoxin) (PAPSR), EC 1.8.4.8
   3'-Phosphoadenylyl sulfate + Reduced thioredoxin -> 2 H+ + Adenosine 3',5'-bisphosphate + Sulfite + Oxidized thioredoxin  (cytosol)
   Genes: WP_012206704.1

10. 3',5'-bisphosphate nucleotidase (BPNT), EC 3.1.3.7
   H2O + Adenosine 3',5'-bisphosphate -> AMP + Phosphate  (cytosol)
   Genes: WP_043782596.1

11. Phosphoadenylyl-sulfate reductase (glutaredoxin) (PAPSR2), EC 1.8.4.8
   Glutaredoxin (reduced) + 3'-Phosphoadenylyl sulfate -> Glutaredoxin (oxidized) + 2 H+ + Adenosine 3',5'-bisphosphate + Sulfite  (cytosol)
   Genes: WP_012203742.1 or WP_012207276.1

12. Serine O-acetyltransferase (SERAT), EC 2.3.1.30
   Acetyl-CoA + L-Serine <-> O-Acetyl-L-serine + CoA  (cytosol)
   Genes: WP_012204231.1 or WP_012207586.1

13. O-acetyl-L-serine sulfhydrylase (SLCYSS), EC 2.5.1.47
   O-Acetyl-L-serine + Thiosulfate -> Acetate + S-Sulfo-L-cysteine  (cytosol)
   Genes: WP_012202573.1 or WP_012203372.1 or WP_017407070.1

Genes: WP_012205029.1, WP_013802173.1, WP_012203372.1, WP_012205102.1, WP_012205375.1, WP_012205824.1, WP_043783614.1, WP_043782596.1, WP_012202217.1, WP_012206759.1, WP_012206955.1, WP_017407070.1, WP_012206704.1, WP_012203742.1, WP_012207276.1, WP_012202328.1, WP_012204231.1, WP_012207586.1, WP_012202573.1